Oxidative Phosphorylation in an organism or community that the file does not name
Subsystem of SRR9275276.asm1 (Gibbons-Lab/2021_microbiome_course_data), a genome-scale metabolic model of an organism or community that the file does not name. It holds 23 reactions and 32 genes.
The model file names no subsystems; reactions are grouped by the subsystem or pathway that their identifiers have in BiGG, VMH, KEGG or MetaCyc, so a group may be only a fragment of its pathway.

1. ATP synthase (four protons for one ATP) (periplasm) (ATPS4rpp), EC 3.6.3.14
   ADP [cytosol] + 4 H+ [periplasm] + Phosphate [cytosol] <-> ATP [cytosol] + H2O [cytosol] + 3 H+ [cytosol]
   Genes: k141_57_102 or (k141_57_102 and k141_57_109) or (k141_57_102 and k141_57_106 and k141_57_109)

2. Calcium transport via ABC system (CA2abc), EC 3.6.3.8
   ATP [cytosol] + Calcium [extracellular space] + H2O [cytosol] -> ADP [cytosol] + Calcium [cytosol] + H+ [cytosol] + Phosphate [cytosol]
   Genes: k141_93_119

3. Cytochrome oxidase bd (ubiquinol-8: 2 protons) (CYTBD)
   2 H+ [cytosol] + 0.5 O2 [cytosol] + Ubiquinol-8 [cytosol] -> H2O [cytosol] + 2 H+ [extracellular space] + Ubiquinone-8 [cytosol]
   Genes: k141_30_76

4. Cytochrome oxidase bd (ubiquinol-8: 2 protons) (periplasm) (CYTBDpp)
   2 H+ [cytosol] + 0.5 O2 [cytosol] + Ubiquinol-8 [cytosol] -> H2O [cytosol] + 2 H+ [periplasm] + Ubiquinone-8 [cytosol]
   Genes: k141_30_76

5. Hydrogenase (ubiquinone-8: 2 protons) (periplasm) (HYD1pp)
   Hydrogen [cytosol] + 2 H+ [cytosol] + Ubiquinone-8 [cytosol] -> 2 H+ [periplasm] + Ubiquinol-8 [cytosol]
   Genes: k141_56_59

6. D-lactate dehydrogenase (LDH_D2)
   D-Lactate + Ubiquinone-8 -> Pyruvate + Ubiquinol-8  (cytosol)
   Genes: k141_15_48 or k141_58_9

7. NADH dehydrogenase (ubiquinone-8 & 3 protons) (periplasm) (NADH16pp), EC 1.6.5.3
   4 H+ [cytosol] + NADH [cytosol] + Ubiquinone-8 [cytosol] -> 3 H+ [periplasm] + NAD+ [cytosol] + Ubiquinol-8 [cytosol]
   Genes: (k141_56_53 and k141_56_55 and k141_56_57 and k141_56_58 and k141_56_59 and k141_56_60) or (k141_56_51 and k141_56_53 and k141_56_55 and k141_56_57 and k141_56_58 and k141_56_59 and k141_56_60) or (k141_56_51 and k141_56_53 and k141_56_54 and k141_56_55 and k141_56_57 and k141_56_58 and k141_56_59 and k141_56_60)

8. NADH dehydrogenase (demethylmenaquinone-8 & 3 protons) (periplasm) (NADH18pp), EC 1.6.5.3
   2-Demethylmenaquinone 8 [cytosol] + 4 H+ [cytosol] + NADH [cytosol] -> 2-Demethylmenaquinol 8 [cytosol] + 3 H+ [periplasm] + NAD+ [cytosol]
   Genes: (k141_56_53 and k141_56_55 and k141_56_57 and k141_56_58 and k141_56_59 and k141_56_60) or (k141_56_51 and k141_56_53 and k141_56_55 and k141_56_57 and k141_56_58 and k141_56_59 and k141_56_60)

9. NADH dehydrogenase (ubiquinone-8 ) (NADH5)
   H+ + NADH + Ubiquinone-8 -> NAD+ + Ubiquinol-8  (cytosol)
   Genes: k141_56_51 or k141_57_32 or (k141_56_52 and k141_56_53 and k141_56_55 and k141_56_57 and k141_56_58 and k141_56_59)

10. NADH dehydrogenase (demethylmenaquinone-8 & 0 protons) (NADH9)
   2-Demethylmenaquinone 8 + H+ + NADH -> 2-Demethylmenaquinol 8 + NAD+  (cytosol)
   Genes: k141_57_32 or (k141_56_52 and k141_56_53 and k141_56_55 and k141_56_57 and k141_56_58 and k141_56_59) or (k141_56_53 and k141_56_55 and k141_56_57 and k141_56_58 and k141_56_59 and k141_56_60)

11. NAD transhydrogenase (NADTRHD), EC 1.6.1.1, 1.6.1.2, 1.6.1.3
   NAD+ + NADPH -> NADH + NADP+  (cytosol)
   Genes: k141_58_29 or k141_85_13

12. Nitrite Reductase (NADH) (NTRIR2x), EC 1.7.1.15, 1.7.1.4
   5 H+ + 3 NADH + Nitrite -> 2 H2O + 3 NAD+ + Ammonium  (cytosol)
   Genes: k141_9_27

13. Polyphosphate kinase (PPK)
   ATP + Phosphate -> ADP + Diphosphate  (cytosol)
   Genes: k141_33_65

14. Polyphosphate kinase (PPK2)
   ATP + Diphosphate -> ADP + Inorganic triphosphate  (cytosol)
   Genes: k141_33_65

15. Quinol monooxygenase (Ubiquinol-8) (QMO2)
   2 O2 + Ubiquinol-8 -> 2 H+ + 2 Superoxide anion + Ubiquinone-8  (cytosol)

16. Succinate dehyrdogenase (SUCD4)
   FADH2 + Ubiquinone-8 -> FAD + Ubiquinol-8  (cytosol)
   Genes: k141_89_330

17. Succinate dehydrogenase (irreversible) (SUCDi)
   Ubiquinone-8 + Succinate -> Fumarate + Ubiquinol-8  (cytosol)
   Genes: k141_87_45

18. NAD(P) transhydrogenase (periplasm) (THD2pp), EC 1.6.1.1
   2 H+ [periplasm] + NADH [cytosol] + NADP+ [cytosol] -> 2 H+ [cytosol] + NAD+ [cytosol] + NADPH [cytosol]
   Genes: k141_58_29

19. Thioredoxin reductase (NADPH) (TRDR), EC 1.6.4.5, 1.8.1.9
   H+ + NADPH + Oxidized thioredoxin -> NADP+ + Reduced thioredoxin  (cytosol)
   Genes: k141_23_183 or k141_37_87 or k141_40_102 or k141_89_76 or k141_89_77 or (k141_23_183 and k141_40_102) or (k141_23_183 and k141_89_77)

20. Cytochrome oxidase bd (menaquinol-8: 2 protons) (periplasm) (CYTBD2pp)
   2 H+ [cytosol] + Menaquinol 8 [cytosol] + 0.5 O2 [cytosol] -> H2O [cytosol] + 2 H+ [periplasm] + Menaquinone 8 [cytosol]
   Genes: k141_30_76 or (k141_30_75 and k141_30_76 and k141_37_174 and k141_89_252)

21. NADH dehydrogenase (menaquinone-8 & 0 protons) (NADH10)
   H+ + Menaquinone 8 + NADH -> Menaquinol 8 + NAD+  (cytosol)
   Genes: k141_57_32 or (k141_56_52 and k141_56_53 and k141_56_55 and k141_56_57 and k141_56_58 and k141_56_59) or (k141_56_53 and k141_56_55 and k141_56_57 and k141_56_58 and k141_56_59 and k141_56_60)

22. NADH dehydrogenase (menaquinone-8 & 3 protons) (periplasm) (NADH17pp), EC 1.6.5.3
   4 H+ [cytosol] + Menaquinone 8 [cytosol] + NADH [cytosol] -> 3 H+ [periplasm] + Menaquinol 8 [cytosol] + NAD+ [cytosol]
   Genes: (k141_56_53 and k141_56_55 and k141_56_57 and k141_56_58 and k141_56_59 and k141_56_60) or (k141_56_51 and k141_56_53 and k141_56_55 and k141_56_57 and k141_56_58 and k141_56_59 and k141_56_60)

23. NADPH Quinone Reductase (Menaquinone-8) (NADPHQR3)
   H+ + Menaquinone 8 + NADPH -> Menaquinol 8 + NADP+  (cytosol)
   Genes: k141_56_226

Genes: k141_57_102, k141_57_109, k141_57_106, k141_93_119, k141_30_76, k141_30_75, k141_37_174, k141_89_252, k141_56_59, k141_15_48, k141_58_9, k141_57_32, k141_56_52, k141_56_53, k141_56_55, k141_56_57, k141_56_58, k141_56_60, k141_56_51, k141_56_54, k141_56_226, k141_58_29, k141_85_13, k141_9_27, k141_33_65, k141_89_330, k141_87_45, k141_23_183, k141_37_87, k141_40_102, k141_89_76, k141_89_77